AGORA2 Gracilibacter sp BRH c7a: Aminosugar metabolism
Organism: Gracilibacter sp BRH c7a
9 reactions and 13 genes.
Reactions are grouped by the subsystem they have in other AGORA2 strains.

- D-Fructose 6-phosphate + L-glutamine -> D-Glucosamine 6-phosphate + L-glutamate in the cytoplasm. Glutamine-Fructose-6-Phosphate Transaminase (EC 2.6.1.16), no gene assigned. MetaNetX MNXR100107.
- N-Acetyl-D-glucosamine 1-phosphate + H+ + UTP -> Diphosphate + UDP-N-acetyl-alpha-D-glucosamine(2-) in the cytoplasm. UDP-N-Acetylglucosamine Diphosphorylase (EC 2.7.7.23), encoded by Gracilibacter_sp_BRH_c7a.RAST.CDS.3025 and Gracilibacter_sp_BRH_c7a.RAST.CDS.3025. MetaNetX MNXR105033.
- UDP-N-acetyl-alpha-D-glucosamine(2-) <-> UDP-N-acetyl-D-mannosamine in the cytoplasm. UDP-N-acetylglucosamine 2-epimerase (EC 5.1.3.14), encoded by Gracilibacter_sp_BRH_c7a.RAST.CDS.3454 or Gracilibacter_sp_BRH_c7a.RAST.CDS.2535. MetaNetX MNXR55976.
- UDP-N-acetyl-D-mannosamine + Undecaprenyl diphospho N-acetyl-glucosamine <-> N-Acetyl-beta-D-mannosaminyl-1,4-N-acetyl-D- glucosaminyldiphosphoundecaprenol + H+ + UDP in the cytoplasm. beta-1,4-N-acetylmannosaminyltransferase (EC 2.4.1.187), encoded by Gracilibacter_sp_BRH_c7a.RAST.CDS.2556. MetaNetX MNXR71097.
- H2O + UDP-N-acetyl-alpha-D-glucosamine(2-) <-> N-acetyl-D-mannosamine + H+ + UDP in the cytoplasm. UDP-N-acetyl-D-glucosamine 2-epimerase (Hydrolysis) (EC 3.2.1.183, 5.1.3.14, 5.1.3.7), encoded by Gracilibacter_sp_BRH_c7a.RAST.CDS.2535 or Gracilibacter_sp_BRH_c7a.RAST.CDS.3454. KEGG R00414; MetaNetX MNXR105025.
- N-acetyl-D-mannosamine + H2O + Phosphoenolpyruvate -> N-acetylneuraminate + phosphate in the cytoplasm. N-acetylneuraminate synthase (EC 2.5.1.56, 4.1.3.19), encoded by Gracilibacter_sp_BRH_c7a.RAST.CDS.1048 or Gracilibacter_sp_BRH_c7a.RAST.CDS.3202. MetaNetX MNXR26433.
- N-acetylneuraminate + CTP -> CMP-N-acetyl-beta-neuraminate(2-) + Diphosphate in the cytoplasm. CMP Sialic Acid Synthase (EC 2.7.7.43), encoded by Gracilibacter_sp_BRH_c7a.RAST.CDS.3708. MetaNetX MNXR68555.
- UDP-N-acetyl-alpha-D-glucosamine(2-) <-> UDP-N-acetyl-D-galactosamine(2-) in the cytoplasm. UDP-N-Acetylglucosamine 4-Epimerase (EC 5.1.3.7), encoded by Gracilibacter_sp_BRH_c7a.RAST.CDS.320 or Gracilibacter_sp_BRH_c7a.RAST.CDS.1446 or Gracilibacter_sp_BRH_c7a.RAST.CDS.4086 or Gracilibacter_sp_BRH_c7a.RAST.CDS.3205. MetaNetX MNXR55978.
- Phosphoenolpyruvate + UDP-N-acetyl-alpha-D-glucosamine(2-) <-> phosphate + UDP-N-acetyl-3-O-(1-carboxyvinyl)-D-glucosamine in the cytoplasm. UDP-N-acetylglucosamine 1-carboxyvinyltransferase (EC 2.5.1.7), encoded by Gracilibacter_sp_BRH_c7a.RAST.CDS.2552 or Gracilibacter_sp_BRH_c7a.RAST.CDS.2926. MetaNetX MNXR55980.